Lactobacillus kunkeei strain LAni (Tjmoutinho/Lactobacillus): Arginine and proline metabolism
Organism: Apilactobacillus kunkeei
6 reactions and 3 genes.
The model file names no subsystems; reactions are grouped by the subsystem or pathway that their identifiers have in BiGG, VMH, KEGG or MetaCyc, so a group may be only a fragment of its pathway.

reaction | equation | compartment | EC | gene rule | PMID
rxn00470_c: L-ornithine carboxy-lyase (putrescine-forming) | Ornithine + H+ => CO2 + Putrescine | cytosol | 4.1.1.17 | 148814_._11_._peg_._1051 | -
rxn05127_c: gamma-glutamyl-gamma aminobutyric acid dehydrogenase | H2O + NADP + gamma-glutamyl-gamma-butyraldehyde => NADPH + 2 H+ + gamma-Glutamyl-GABA | cytosol | 1.2.1.- | 148814_._11_._peg_._1045 | -
rxn01851_c: 4-aminobutanal:NAD+ 1-oxidoreductase | H2O + NAD + 4-Aminobutanal => NADH + 2 H+ + GABA | cytosol | 1.2.1.-, 1.2.1.19, 1.2.1.3 | 148814_._11_._peg_._1045 | -
rxn05126_c: rxn05126 | H2O + NAD + gamma-glutamyl-gamma-butyraldehyde => NADH + 2 H+ + gamma-Glutamyl-GABA | cytosol | 1.2.1.- | 148814_._11_._peg_._1045 | -
rxn02373_c: L-glutamate-5-semialdehyde:NADP+ 5-oxidoreductase (phosphorylating) | NADPH + H+ + L-Glutamyl 5-phosphate => NADP + Phosphate + L-Glutamate5-semialdehyde | cytosol | 1.2.1.41 | 148814_._11_._peg_._993 | -
rxn02374_c: L-glutamate 5-semialdehyde dehydratase (spontaneous) | L-Glutamate5-semialdehyde => H2O + H+ + 1-Pyrroline-5-carboxylate | cytosol | - | - | -

Genes: 148814_._11_._peg_._1051, 148814_._11_._peg_._1045, 148814_._11_._peg_._993